One subsystem of bin_19 (msysbio/microbetag), a genome-scale metabolic model of an organism or community that the file does not name: 5 reactions and 2 genes.
The model file names no subsystems; reactions are grouped by the subsystem or pathway that their identifiers have in BiGG, VMH, KEGG or MetaCyc, so a group may be only a fragment of its pathway.

1. HMEDS
   2-C-methyl-D-erythritol 2,4-cyclodiphosphate + 2 Reduced ferredoxin → 2 Oxidized ferredoxin + H2O + Hmbpp c  (cytosol)
   Genes: c_000000000008_32547_33452__

2. HMEDR
   2 H+ + Hmbpp c + NADH → H2O + Isopentenyl diphosphate + NAD+  (cytosol)

3. Decaprenyl synthase, EC 2.5.1.91
   Farnesyl diphosphate + 7 Isopentenyl diphosphate → All trans Decaprenyl diphosphate + 7 Diphosphate  (cytosol)
   Genes: c_000000000087_114564_115364__

4. Undecaprenyl-diphosphate synthase
   All trans Decaprenyl diphosphate + Isopentenyl diphosphate + H+ → Diphosphate + Undecaprenyl diphosphate  (cytosol)
   Genes: c_000000000087_114564_115364__

5. IPDPUDCT
   Geranylgeranyl diphosphate + 7 Isopentenyl diphosphate + H+ → 7 Diphosphate + Undecaprenyl diphosphate  (cytosol)

Subsystem: Polyprenyl Metabolism